# D-Amino acid metabolism - Arthrobacter sp. NyZ413
KEGG pathway artn00470
Organism: Arthrobacter sp. NyZ413 (Prokaryotes > Bacteria > Actinomycetota > Arthrobacter)
Genes are placed on KEGG's reference pathway by orthology. The organism may not use every step.
Class: Metabolism > Metabolism of other amino acids

[Reactions]
  D-Arginine => 5-Guanidino-2-oxopentanoate. D-Arginine + Acceptor + H2O <=> 5-Guanidino-2-oxopentanoate + Ammonia + Reduced acceptor (R11018, EC 1.4.99.6). Catalysed by D-arginine dehydrogenase: ABCW42_06695.
  D-Arginine => D-Ornithine. D-Arginine + H2O <=> D-Ornithine + Urea (R02458, EC 3.5.3.10). Catalysed by guanidinobutyrase / D-arginase: speB (ABCW42_00795), speB (ABCW42_05100).
  L-Alanine <=> D-Alanine (R00401, EC 5.1.1.1). Catalysed by alanine racemase: alr (ABCW42_05755), alr (ABCW42_15210).
  D-Alanine => D-Alanyl-D-alanine. ATP + 2 D-Alanine <=> ADP + Orthophosphate + D-Alanyl-D-alanine (R01150, EC 6.3.2.4). Catalysed by D-alanine-D-alanine ligase: ABCW42_13160.
  D-Glutamine => D-Glutamate. D-Glutamine + H2O <=> D-Glutamate + Ammonia (R01579, EC 3.5.1.2). Catalysed by glutaminase: ABCW42_10900; phosphoribosylformylglycinamidine synthase subunit PurQ / glutaminase: purQ (ABCW42_01725).
  D-Glutamate => UDP-N-acetylmuramoyl-L-alanyl-D-glutamate. ATP + UDP-N-acetylmuramoyl-L-alanine + D-Glutamate <=> ADP + Orthophosphate + UDP-N-acetylmuramoyl-L-alanyl-D-glutamate (R02783, EC 6.3.2.9). Catalysed by UDP-N-acetylmuramoylalanine--D-glutamate ligase: murD (ABCW42_08020).
  L-Glutamate <=> D-Glutamate (R00260, EC 5.1.1.3). Catalysed by glutamate racemase: murI (ABCW42_13510).
  L-Proline <=> D-Proline (R01255, EC 5.1.1.4). Catalysed by proline racemase: ABCW42_19085.
  LL-2,6-Diaminoheptanedioate <=> meso-2,6-Diaminoheptanedioate (R02735, EC 5.1.1.7). Catalysed by diaminopimelate epimerase: dapF (ABCW42_07355).
  meso-2,6-Diaminoheptanedioate => L-Lysine. meso-2,6-Diaminoheptanedioate <=> L-Lysine + CO2 (R00451, EC 4.1.1.20). Catalysed by diaminopimelate decarboxylase: lysA (ABCW42_13720).
